A KEGG organism pathway
Organism: Pediculus humanus corporis (human body louse) (Eukaryotes > Animals > Insects > other Insecta)
Projected from a reference pathway through KEGG orthologs, so not all of it need apply to this organism.

[Reaction sequence 1]
1) D-Fructose 6-phosphate => D-Glucosamine 6-phosphate. L-Glutamine + D-Fructose 6-phosphate <=> L-Glutamate + D-Glucosamine 6-phosphate (R00768, EC 2.6.1.16). Catalysed by glutamine---fructose-6-phosphate transaminase (isomerizing): Phum_PHUM536560.
2) D-Glucosamine 6-phosphate => N-Acetyl-D-glucosamine 6-phosphate. Acetyl-CoA + D-Glucosamine 6-phosphate <=> CoA + N-Acetyl-D-glucosamine 6-phosphate (R02058, EC 2.3.1.4). Catalysed by glucosamine-phosphate N-acetyltransferase: Phum_PHUM514050.
3) N-Acetyl-D-glucosamine 6-phosphate <=> N-Acetyl-alpha-D-glucosamine 1-phosphate (R08193, EC 5.4.2.3). Catalysed by phosphoacetylglucosamine mutase: Phum_PHUM549540.
4) N-Acetyl-alpha-D-glucosamine 1-phosphate => UDP-N-acetyl-alpha-D-glucosamine. UTP + N-Acetyl-alpha-D-glucosamine 1-phosphate <=> Diphosphate + UDP-N-acetyl-alpha-D-glucosamine (R00416, EC 2.7.7.23). Catalysed by UDP-N-acetylglucosamine/UDP-N-acetylgalactosamine diphosphorylase: Phum_PHUM434950.

[Reaction sequence 2]
1) alpha-D-Glucose => alpha-D-Glucose 6-phosphate. ATP + alpha-D-Glucose <=> ADP + alpha-D-Glucose 6-phosphate (R01786, EC 2.7.1.1). Catalysed by hexokinase: Phum_PHUM419880, Phum_PHUM424370, Phum_PHUM617490.
2) alpha-D-Glucose 6-phosphate => D-Glucose 1-phosphate. D-Glucose 1-phosphate <=> alpha-D-Glucose 6-phosphate (R00959, EC 5.4.2.2). Catalysed by phosphoglucomutase: Phum_PHUM157010; phosphoglucomutase / phosphopentomutase: Phum_PHUM401840.
3) D-Glucose 1-phosphate => UDP-glucose. UTP + D-Glucose 1-phosphate <=> Diphosphate + UDP-glucose (R00289, EC 2.7.7.9). Catalysed by UTP--glucose-1-phosphate uridylyltransferase: Phum_PHUM356520.

[Reaction sequence 3]
1) D-Mannose => D-Mannose 6-phosphate. ATP + D-Mannose <=> ADP + D-Mannose 6-phosphate (R01326, EC 2.7.1.1). Catalysed by hexokinase: Phum_PHUM419880, Phum_PHUM424370, Phum_PHUM617490.
2) D-Mannose 6-phosphate <=> D-Mannose 1-phosphate (R01818, EC 5.4.2.8). Catalysed by phosphomannomutase: Phum_PHUM328310.
3) D-Mannose 1-phosphate => GDP-mannose. GTP + D-Mannose 1-phosphate <=> Diphosphate + GDP-mannose (R00885, EC 2.7.7.13). Catalysed by mannose-1-phosphate guanylyltransferase: Phum_PHUM257710, Phum_PHUM451760.

[Reaction sequence 4]
1) alpha-D-Galactose => alpha-D-Galactose 1-phosphate. ATP + alpha-D-Galactose <=> ADP + alpha-D-Galactose 1-phosphate (R01092, EC 2.7.1.6). Catalysed by galactokinase: Phum_PHUM349850.
2) alpha-D-Galactose 1-phosphate => UDP-alpha-D-galactose. UDP-glucose + alpha-D-Galactose 1-phosphate <=> D-Glucose 1-phosphate + UDP-alpha-D-galactose (R00955, EC 2.7.7.12). Catalysed by UDPglucose--hexose-1-phosphate uridylyltransferase: Phum_PHUM297880.

[Reaction sequence 5]
1) GDP-mannose => GDP-4-dehydro-6-deoxy-D-mannose. GDP-mannose <=> GDP-4-dehydro-6-deoxy-D-mannose + H2O (R00888, EC 4.2.1.47). Catalysed by GDPmannose 4,6-dehydratase: Phum_PHUM474430.
2) GDP-4-dehydro-6-deoxy-D-mannose => GDP-L-fucose. GDP-L-fucose + NADP+ <=> GDP-4-dehydro-6-deoxy-D-mannose + NADPH + H+ (R05692, EC 1.1.1.271). Catalysed by GDP-L-fucose synthase: Phum_PHUM569750.

[Reaction sequence 6 (genes listed for only part of it)]
1) UDP-glucose => UDP-glucuronate. UDP-glucose + H2O + 2 NAD+ <=> UDP-glucuronate + 2 NADH + 2 H+ (R00286, EC 1.1.1.22). Catalysed by UDPglucose 6-dehydrogenase: Phum_PHUM527160.
2) UDP-glucuronate => UDP-D-xylose. UDP-glucuronate <=> UDP-D-xylose + CO2 (R01384, EC 4.1.1.35). Catalysed by UDP-glucuronate decarboxylase: Phum_PHUM165680.
3) UDP-D-xylose <=> UDP-L-arabinose. Reaction R01473. No gene is listed for this step.

[Further reactions]
N-Acetyl-D-mannosamine 6-phosphate => N-Acetylneuraminate 9-phosphate. N-Acetylneuraminate 9-phosphate + Orthophosphate <=> N-Acetyl-D-mannosamine 6-phosphate + Phosphoenolpyruvate + H2O (R04435, EC 2.5.1.56, 2.5.1.57). Catalysed by sialic acid synthase: Phum_PHUM018360.
N-Acetylneuraminate <=> CMP-N-acetylneuraminate. CTP + N-Acetylneuraminate <=> Diphosphate + CMP-N-acetylneuraminate (R01117, EC 2.7.7.43). Catalysed by N-acylneuraminate/3-deoxy-D-glycero-D-galacto-nononate cytidylyltransferase: Phum_PHUM094730.
D-Fructose 6-phosphate <=> D-Mannose 6-phosphate. D-Mannose 6-phosphate <=> D-Fructose 6-phosphate (R00772, EC 5.3.1.8). Catalysed by mannose-6-phosphate isomerase: Phum_PHUM044270.
N-Acetyl-alpha-D-galactosamine 1-phosphate => UDP-N-acetyl-D-galactosamine. UTP + N-Acetyl-alpha-D-galactosamine 1-phosphate <=> Diphosphate + UDP-N-acetyl-D-galactosamine (R10183, EC 2.7.7.83). Catalysed by UDP-N-acetylglucosamine/UDP-N-acetylgalactosamine diphosphorylase: Phum_PHUM434950.
D-Mannose 6-phosphate => 3-Deoxy-D-glycero-D-galacto-non-2-ulopyranosonate 9-phosphate. Phosphoenolpyruvate + D-Mannose 6-phosphate + H2O <=> 3-Deoxy-D-glycero-D-galacto-non-2-ulopyranosonate 9-phosphate + Orthophosphate (R11439, EC 2.5.1.132). Catalysed by sialic acid synthase: Phum_PHUM018360.
3-Deoxy-D-glycero-D-galacto-non-2-ulopyranosonate => CMP-3-deoxy-D-glycero-D-galacto-non-2-ulopyranosonate. CTP + 3-Deoxy-D-glycero-D-galacto-non-2-ulopyranosonate <=> Diphosphate + CMP-3-deoxy-D-glycero-D-galacto-non-2-ulopyranosonate (R11441, EC 2.7.7.92). Catalysed by N-acylneuraminate/3-deoxy-D-glycero-D-galacto-nononate cytidylyltransferase: Phum_PHUM094730.
myo-Inositol => D-Glucuronate. myo-Inositol + Oxygen <=> D-Glucuronate + H2O (R01184, EC 1.13.99.1). Catalysed by inositol oxygenase: Phum_PHUM564510.
N-Acetyl-D-glucosamine => N-Acetyl-D-glucosamine 6-phosphate. ATP + N-Acetyl-D-glucosamine <=> ADP + N-Acetyl-D-glucosamine 6-phosphate (R01201, EC 2.7.1.59). Catalysed by N-acetylglucosamine kinase: Phum_PHUM228500.
UDP-glucose <=> UDP-alpha-D-galactose (R00291, EC 5.1.3.2). Catalysed by UDP-glucose 4-epimerase: Phum_PHUM414710, Phum_PHUM433210.
alpha-D-Glucose 6-phosphate <=> D-Fructose 6-phosphate (R13199, EC 5.3.1.9). Catalysed by glucose-6-phosphate isomerase: Phum_PHUM227950.
D-Fructose => D-Fructose 6-phosphate. ATP + D-Fructose <=> ADP + D-Fructose 6-phosphate (R00760, EC 2.7.1.1). Catalysed by hexokinase: Phum_PHUM419880, Phum_PHUM424370, Phum_PHUM617490.
D-Glucosamine => D-Glucosamine 6-phosphate. ATP + D-Glucosamine <=> ADP + D-Glucosamine 6-phosphate (R01961, EC 2.7.1.1). Catalysed by hexokinase: Phum_PHUM419880, Phum_PHUM424370, Phum_PHUM617490.
N-Acetyl-D-galactosamine => N-Acetyl-alpha-D-galactosamine 1-phosphate. N-Acetyl-D-galactosamine + ATP <=> N-Acetyl-alpha-D-galactosamine 1-phosphate + ADP (R08967, EC 2.7.1.157). Catalysed by N-acetylgalactosamine kinase: Phum_PHUM424860.

This pathway is Biosynthesis of nucleotide sugars - Pediculus humanus corporis (human body louse).
KEGG pathway phu01250
Class: Pathway map

[Modules complete in this genome]
UDP-Glc biosynthesis, Glc => UDP-Glc (M00549)
UDP-Gal biosynthesis, Gal => UDP-Gal (M00554)
UDP-GlcNAc biosynthesis, eukaryotes, Fru-6P => UDP-GlcNAc (M00892)
GDP-L-Fuc biosynthesis, GDP-Man => GDP-L-Fuc (M01016)
UDP-GlcNAc biosynthesis, GlcNAc => UDP-GlcNAc (M01003)
GDP-Man biosynthesis, Man => GDP-Man (M01015)
GDP-Man biosynthesis, Fru-6P => GDP-Man (M01000)
